Cardiolipin Biosynthesis CL(15:0/i-16:0/i-16:0/i-18:0) (SMP0636178)

Organism: Rattus norvegicus
Category: Metabolite Pathway / Metabolic
Propagated by homology from SMP0205286

Summary:
Cardiolipin (CL) is an important component of the inner mitochondrial membrane where it constitutes about 20% of the total lipid composition. It is essential for the optimal function of numerous enzymes that are involved in mitochondrial energy metabolism (Wikipedia). Cardiolipin biosynthesis occurs mainly in the mitochondria, but there also exists an alternative synthesis route for CDP-diacylglycerol that takes place in the endoplasmic reticulum. This second route may supplement this pathway. All membrane-localized enzymes are coloured dark green in the image. First, dihydroxyacetone phosphate (or glycerone phosphate) from glycolysis is used by the cytosolic enzyme glycerol-3-phosphate dehydrogenase [NAD(+)] to synthesize sn-glycerol 3-phosphate. Second, the mitochondrial outer membrane enzyme glycerol-3-phosphate acyltransferase esterifies an acyl-group to the sn-1 position of sn-glycerol 3-phosphate to form 1-acyl-sn-glycerol 3-phosphate (lysophosphatidic acid or LPA). Third, the enzyme 1-acyl-sn-glycerol-3-phosphate acyltransferase converts LPA into phosphatidic acid (PA or 1,2-diacyl-sn-glycerol 3-phosphate) by esterifying an acyl-group to the sn-2 position of the glycerol backbone. PA is then transferred to the inner mitochondrial membrane to continue cardiolipin synthesis. Fourth, magnesium-dependent phosphatidate cytidylyltransferase catalyzes the conversion of PA into CDP-diacylglycerol. Fifth, CDP-diacylglycerol--glycerol-3-phosphate 3-phosphatidyltransferase synthesizes phosphatidylglycerophosphate (PGP). Sixth, phosphatidylglycerophosphatase and protein-tyrosine phosphatase dephosphorylates PGP to form phosphatidylglycerol (PG). Last, cardiolipin synthase catalyzes the synthesis of cardiolipin by transferring a phosphatidyl group from a second CDP-diacylglycerol to PG. It requires a divalent metal cation cofactor.

References:
PMID 15057822, PMID 22673903, PMID 15489334, PMID 15632090